One subsystem of AGORA 1.03 Coprobacillus sp. D7, a genome-scale metabolic model of Coprobacillus sp. D7: 109 reactions and 110 genes.

1. Demand for ATP, Cytosolic
   ATP + H2O → ADP + H+ + phosphate  (cytosol)

2. DNA replication
   → DNA replication  (cytosol)
   Genes: (556270.3.peg.1222 and 556270.3.peg.1223 and 556270.3.peg.1307 and 556270.3.peg.1332 and 556270.3.peg.1514 and 556270.3.peg.1528 and 556270.3.peg.1540 and 556270.3.peg.1707 and 556270.3.peg.2179 and 556270.3.peg.2229 and 556270.3.peg.2512 and 556270.3.peg.2513 and 556270.3.peg.2516 and 556270.3.peg.2517 and 556270.3.peg.2538 and 556270.3.peg.2542 and 556270.3.peg.2862 and 556270.3.peg.2863 and 556270.3.peg.3033 and 556270.3.peg.3034 and 556270.3.peg.3071 and 556270.3.peg.395 and 556270.3.peg.505 and 556270.3.peg.837) or (556270.3.peg.1222 and 556270.3.peg.1223 and 556270.3.peg.1307 and 556270.3.peg.1332 and 556270.3.peg.1514 and 556270.3.peg.1528 and 556270.3.peg.1707 and 556270.3.peg.2179 and 556270.3.peg.2229 and 556270.3.peg.2512 and 556270.3.peg.2513 and 556270.3.peg.2516 and 556270.3.peg.2517 and 556270.3.peg.2538 and 556270.3.peg.2542 and 556270.3.peg.2862 and 556270.3.peg.2863 and 556270.3.peg.3033 and 556270.3.peg.3034 and 556270.3.peg.3071 and 556270.3.peg.395 and 556270.3.peg.505)

3. Protein biosynthesis
   → Protein biosynthesis  (cytosol)
   Genes: (556270.3.peg.1031 and 556270.3.peg.1032 and 556270.3.peg.1033 and 556270.3.peg.1041 and 556270.3.peg.1042 and 556270.3.peg.1114 and 556270.3.peg.1115 and 556270.3.peg.1191 and 556270.3.peg.1288 and 556270.3.peg.1299 and 556270.3.peg.1301 and 556270.3.peg.1317 and 556270.3.peg.1336 and 556270.3.peg.1378 and 556270.3.peg.1389 and 556270.3.peg.1410 and 556270.3.peg.1484 and 556270.3.peg.1485 and 556270.3.peg.1493 and 556270.3.peg.1519 and 556270.3.peg.1523 and 556270.3.peg.1531 and 556270.3.peg.1720 and 556270.3.peg.1724 and 556270.3.peg.1903 and 556270.3.peg.1907 and 556270.3.peg.1924 and 556270.3.peg.1996 and 556270.3.peg.1997 and 556270.3.peg.2044 and 556270.3.peg.2062 and 556270.3.peg.2075 and 556270.3.peg.2105 and 556270.3.peg.2145 and 556270.3.peg.2163 and 556270.3.peg.2187 and 556270.3.peg.2188 and 556270.3.peg.223 and 556270.3.peg.2511 and 556270.3.peg.2526 and 556270.3.peg.2549 and 556270.3.peg.2662 and 556270.3.peg.2663 and 556270.3.peg.2664 and 556270.3.peg.2665 and 556270.3.peg.2666 and 556270.3.peg.2667 and 556270.3.peg.2668 and 556270.3.peg.2669 and 556270.3.peg.2670 and 556270.3.peg.2671 and 556270.3.peg.2672 and 556270.3.peg.2673 and 556270.3.peg.2674 and 556270.3.peg.2675 and 556270.3.peg.2676 and 556270.3.peg.2677 and 556270.3.peg.2678 and 556270.3.peg.2679 and 556270.3.peg.2680 and 556270.3.peg.2681 and 556270.3.peg.2682 and 556270.3.peg.2687 and 556270.3.peg.2688 and 556270.3.peg.2689 and 556270.3.peg.2691 and 556270.3.peg.2867 and 556270.3.peg.2868 and 556270.3.peg.356 and 556270.3.peg.357 and 556270.3.peg.504 and 556270.3.peg.554 and 556270.3.peg.673 and 556270.3.peg.836 and 556270.3.peg.838 and 556270.3.peg.866) or (556270.3.peg.1031 and 556270.3.peg.1032 and 556270.3.peg.1033 and 556270.3.peg.1041 and 556270.3.peg.1042 and 556270.3.peg.1191 and 556270.3.peg.1288 and 556270.3.peg.1299 and 556270.3.peg.1301 and 556270.3.peg.1317 and 556270.3.peg.1378 and 556270.3.peg.1389 and 556270.3.peg.1410 and 556270.3.peg.1484 and 556270.3.peg.1485 and 556270.3.peg.1493 and 556270.3.peg.1519 and 556270.3.peg.1523 and 556270.3.peg.1531 and 556270.3.peg.1720 and 556270.3.peg.1724 and 556270.3.peg.1903 and 556270.3.peg.1907 and 556270.3.peg.1924 and 556270.3.peg.1996 and 556270.3.peg.1997 and 556270.3.peg.2044 and 556270.3.peg.2062 and 556270.3.peg.2075 and 556270.3.peg.2105 and 556270.3.peg.2145 and 556270.3.peg.2163 and 556270.3.peg.2187 and 556270.3.peg.2188 and 556270.3.peg.223 and 556270.3.peg.2511 and 556270.3.peg.2526 and 556270.3.peg.2549 and 556270.3.peg.2662 and 556270.3.peg.2663 and 556270.3.peg.2664 and 556270.3.peg.2665 and 556270.3.peg.2666 and 556270.3.peg.2667 and 556270.3.peg.2668 and 556270.3.peg.2669 and 556270.3.peg.2670 and 556270.3.peg.2671 and 556270.3.peg.2672 and 556270.3.peg.2673 and 556270.3.peg.2674 and 556270.3.peg.2675 and 556270.3.peg.2676 and 556270.3.peg.2677 and 556270.3.peg.2678 and 556270.3.peg.2679 and 556270.3.peg.2680 and 556270.3.peg.2681 and 556270.3.peg.2682 and 556270.3.peg.2687 and 556270.3.peg.2688 and 556270.3.peg.2689 and 556270.3.peg.2691 and 556270.3.peg.2867 and 556270.3.peg.2868 and 556270.3.peg.356 and 556270.3.peg.357 and 556270.3.peg.504 and 556270.3.peg.673 and 556270.3.peg.836 and 556270.3.peg.838 and 556270.3.peg.866)

4. RNA transcription
   → RNA transcription  (cytosol)
   Genes: 556270.3.peg.1035 and 556270.3.peg.1036 and 556270.3.peg.1064 and 556270.3.peg.1522 and 556270.3.peg.1542 and 556270.3.peg.1708 and 556270.3.peg.2343 and 556270.3.peg.2510 and 556270.3.peg.2690 and 556270.3.peg.38

Boundary reactions, cytosol, leaves the system: 2-(Hydroxymethyl)phenol; Hydroquinone.

Boundary reactions, cytosol, both ways: 4,5-dihydroxy-2,3-pentanedione; Produced biomass.

Boundary reactions, extracellular space, both ways: acetate; acetaldehyde; N-acetyl-D-glucosamine; L-alanine; L-alanyl-L-aspartate; L-alanyl-L-glutamine; L-alanyl-L-glutamate; L-alanylglycine; L-alanyl-L-histidine; L-alanyl-L-leucine; L-alanyl-L-threonine; L-arabinose; Arbutin; L-asparagine; L-aspartate(1-); Biotin; butyrate; calcium(2+); Cadmium; cellobiose; L-cysteinylglycine; Chloride; carbon dioxide; Co2+; chromate; Cu2+; L-cysteine; Dextrin; ethanol; Fe2+; Fe3+; Ferrichrome; Formate; D-Fructose; D-Galactose; D-glucose; L-glutamine; L-glutamate(1-); Glycine; Glycyl-L-asparagine; Glycyl-L-aspartate; glycine betaine; Glycerol 3-phosphate; Gly-Cys; Glycyl-L-glutamine; Glycyl-L-glutamate; Glycylleucine; Glycyl-L-methionine; Glycylphenylalanine; Glycylproline; Glycyl-L-tyrosine; proton; Water; Hg2+; L-histidine; Hypoxanthine; L-isoleucine; Isobutyrate, 2-Methylpropanoate; potassium; (R)-lactate; (S)-lactate; Lactose; L-leucine; L-lysinium(1+); Maltose; D-Mannose; mannotriose (beta-1,4); Melibiose; D-Methionine; L-methionine; L-methionyl-L-alanine; L-methionine-R-sulfoxide; L-Methionine Sulfoxide; magnesium; Mn2+; Sodium; Nicotinate; Ammonium; O2; Lead; L-phenylalanine; hydrogenphosphate; (R)-Pantothenate; Phenylpropanoate; L-proline; Putrescine; Riboflavin; Salicin; L-serine; sulfate; Spermidine; Stachyose; Sucrose; L-threonine; Trehalose; L-tyrosine; uracil; Urea; L-valine; Xanthine; Zinc.

Genes: 556270.3.peg.1222, 556270.3.peg.1223, 556270.3.peg.1307, 556270.3.peg.1332, 556270.3.peg.1514, 556270.3.peg.1528, 556270.3.peg.1540, 556270.3.peg.1707, 556270.3.peg.2179, 556270.3.peg.2229, 556270.3.peg.2512, 556270.3.peg.2513, 556270.3.peg.2516, 556270.3.peg.2517, 556270.3.peg.2538, 556270.3.peg.2542, 556270.3.peg.2862, 556270.3.peg.2863, 556270.3.peg.3033, 556270.3.peg.3034, 556270.3.peg.3071, 556270.3.peg.395, 556270.3.peg.505, 556270.3.peg.837, 556270.3.peg.1031, 556270.3.peg.1032, 556270.3.peg.1033, 556270.3.peg.1041, 556270.3.peg.1042, 556270.3.peg.1114, 556270.3.peg.1115, 556270.3.peg.1191, 556270.3.peg.1288, 556270.3.peg.1299, 556270.3.peg.1301, 556270.3.peg.1317, 556270.3.peg.1336, 556270.3.peg.1378, 556270.3.peg.1389, 556270.3.peg.1410, 556270.3.peg.1484, 556270.3.peg.1485, 556270.3.peg.1493, 556270.3.peg.1519, 556270.3.peg.1523, 556270.3.peg.1531, 556270.3.peg.1720, 556270.3.peg.1724, 556270.3.peg.1903, 556270.3.peg.1907, 556270.3.peg.1924, 556270.3.peg.1996, 556270.3.peg.1997, 556270.3.peg.2044, 556270.3.peg.2062, 556270.3.peg.2075, 556270.3.peg.2105, 556270.3.peg.2145, 556270.3.peg.2163, 556270.3.peg.2187, 556270.3.peg.2188, 556270.3.peg.223, 556270.3.peg.2511, 556270.3.peg.2526, 556270.3.peg.2549, 556270.3.peg.2662, 556270.3.peg.2663, 556270.3.peg.2664, 556270.3.peg.2665, 556270.3.peg.2666, 556270.3.peg.2667, 556270.3.peg.2668, 556270.3.peg.2669, 556270.3.peg.2670, 556270.3.peg.2671, 556270.3.peg.2672, 556270.3.peg.2673, 556270.3.peg.2674, 556270.3.peg.2675, 556270.3.peg.2676, 556270.3.peg.2677, 556270.3.peg.2678, 556270.3.peg.2679, 556270.3.peg.2680, 556270.3.peg.2681, 556270.3.peg.2682, 556270.3.peg.2687, 556270.3.peg.2688, 556270.3.peg.2689, 556270.3.peg.2691, 556270.3.peg.2867, 556270.3.peg.2868, 556270.3.peg.356, 556270.3.peg.357, 556270.3.peg.504, 556270.3.peg.554, 556270.3.peg.673, 556270.3.peg.836, 556270.3.peg.838, 556270.3.peg.866, 556270.3.peg.1035, 556270.3.peg.1036, 556270.3.peg.1064, 556270.3.peg.1522, 556270.3.peg.1542, 556270.3.peg.1708, 556270.3.peg.2343, 556270.3.peg.2510, 556270.3.peg.2690, 556270.3.peg.38

Subsystem: Exchange/demand reaction